# Biosynthesis of nucleotide sugars - Lactococcus formosensis
KEGG pathway lfo01250
Organism: Lactococcus formosensis (Prokaryotes > Bacteria > Bacilli > Lactococcus)
Projected from a reference pathway through KEGG orthologs, so not all of it need apply to this organism.
Only part of this genome's gene assignments is listed here.
Class: Pathway map

## UDP-MurNAc biosynthesis, Fru-6P => UDP-MurNAc (module M00995, complete in this genome)
Step 1: D-Fructose 6-phosphate => D-Glucosamine 6-phosphate. L-Glutamine + D-Fructose 6-phosphate <=> L-Glutamate + D-Glucosamine 6-phosphate (R00768, EC 2.6.1.16). Catalysed by glutamine---fructose-6-phosphate transaminase (isomerizing): glmS (LMK00_05350).
Step 2: D-Glucosamine 6-phosphate => alpha-D-Glucosamine 1-phosphate. alpha-D-Glucosamine 1-phosphate <=> D-Glucosamine 6-phosphate (R02060, EC 5.4.2.10). Catalysed by phosphoglucosamine mutase: glmM (LMK00_01520).
Step 3: alpha-D-Glucosamine 1-phosphate => N-Acetyl-alpha-D-glucosamine 1-phosphate. Acetyl-CoA + alpha-D-Glucosamine 1-phosphate <=> CoA + N-Acetyl-alpha-D-glucosamine 1-phosphate (R05332, EC 2.3.1.157). Catalysed by bifunctional UDP-N-acetylglucosamine pyrophosphorylase / glucosamine-1-phosphate N-acetyltransferase: glmU (LMK00_09555).
Step 4: N-Acetyl-alpha-D-glucosamine 1-phosphate => UDP-N-acetyl-alpha-D-glucosamine. UTP + N-Acetyl-alpha-D-glucosamine 1-phosphate <=> Diphosphate + UDP-N-acetyl-alpha-D-glucosamine (R00416, EC 2.7.7.23). Catalysed by bifunctional UDP-N-acetylglucosamine pyrophosphorylase / glucosamine-1-phosphate N-acetyltransferase: glmU.
Step 5: UDP-N-acetyl-alpha-D-glucosamine => UDP-N-acetyl-3-(1-carboxyvinyl)-D-glucosamine. Phosphoenolpyruvate + UDP-N-acetyl-alpha-D-glucosamine <=> UDP-N-acetyl-3-(1-carboxyvinyl)-D-glucosamine + Orthophosphate (R00660, EC 2.5.1.7). Catalysed by UDP-N-acetylglucosamine 1-carboxyvinyltransferase: murA (LMK00_01660), LMK00_10180.
Step 6: UDP-N-acetyl-3-(1-carboxyvinyl)-D-glucosamine => UDP-N-acetylmuramate. UDP-N-acetylmuramate + NAD+ <=> UDP-N-acetyl-3-(1-carboxyvinyl)-D-glucosamine + NADH + H+ (R03191, EC 1.3.1.98). Catalysed by UDP-N-acetylmuramate dehydrogenase: murB (LMK00_05175). Alternatively: UDP-N-acetylmuramate + NADP+ <=> UDP-N-acetyl-3-(1-carboxyvinyl)-D-glucosamine + NADPH + H+ (R03192, EC 1.3.1.98). Catalysed by UDP-N-acetylmuramate dehydrogenase: murB.

## dTDP-L-Rha biosynthesis, Glc-1P => dTDP-L-Rha (module M00793, complete in this genome)
Step 1: D-Glucose 1-phosphate => dTDP-glucose. dTTP + D-Glucose 1-phosphate <=> Diphosphate + dTDP-glucose (R02328, EC 2.7.7.24). Catalysed by glucose-1-phosphate thymidylyltransferase: rfbA (LMK00_00515).
Step 2: dTDP-glucose => dTDP-4-oxo-6-deoxy-D-glucose. dTDP-glucose <=> dTDP-4-oxo-6-deoxy-D-glucose + H2O (R06513, EC 4.2.1.46). Catalysed by dTDP-glucose 4,6-dehydratase: rfbB (LMK00_00530).
Step 3: dTDP-4-oxo-6-deoxy-D-glucose <=> dTDP-4-dehydro-beta-L-rhamnose (R06514, EC 5.1.3.13). Catalysed by dTDP-4-dehydrorhamnose 3,5-epimerase: LMK00_00520.
Step 4: dTDP-4-dehydro-beta-L-rhamnose => dTDP-L-rhamnose. dTDP-L-rhamnose + NADP+ <=> dTDP-4-dehydro-beta-L-rhamnose + NADPH + H+ (R02777, EC 1.1.1.133). Catalysed by dTDP-4-dehydrorhamnose reductase: rfbD (LMK00_00535), rfbD (LMK00_00810).

## UDP-Glc biosynthesis, Glc => UDP-Glc (module M00549, complete in this genome)
Step 1: alpha-D-Glucose => alpha-D-Glucose 6-phosphate. ATP + alpha-D-Glucose <=> ADP + alpha-D-Glucose 6-phosphate (R01786, EC 2.7.1.2). Catalysed by glucokinase: LMK00_10100.
Step 2: alpha-D-Glucose 6-phosphate => D-Glucose 1-phosphate. D-Glucose 1-phosphate <=> alpha-D-Glucose 6-phosphate (R00959, EC 5.4.2.2). Catalysed by phosphoglucomutase: LMK00_09210.
Step 3: D-Glucose 1-phosphate => UDP-glucose. UTP + D-Glucose 1-phosphate <=> Diphosphate + UDP-glucose (R00289, EC 2.7.7.9). Catalysed by UTP--glucose-1-phosphate uridylyltransferase: galU (LMK00_03215).

## UDP-Gal biosynthesis, Gal => UDP-Gal (module M00554, complete in this genome)
Step 1: alpha-D-Galactose => alpha-D-Galactose 1-phosphate. ATP + alpha-D-Galactose <=> ADP + alpha-D-Galactose 1-phosphate (R01092, EC 2.7.1.6). Catalysed by galactokinase: LMK00_09895.
Step 2: alpha-D-Galactose 1-phosphate => UDP-alpha-D-galactose. UDP-glucose + alpha-D-Galactose 1-phosphate <=> D-Glucose 1-phosphate + UDP-alpha-D-galactose (R00955, EC 2.7.7.12). Catalysed by UDPglucose--hexose-1-phosphate uridylyltransferase: galT (LMK00_09890).

## Further reactions
- D-Fructose 6-phosphate <=> D-Mannose 6-phosphate. D-Mannose 6-phosphate <=> D-Fructose 6-phosphate (R00772, EC 5.3.1.8). Catalysed by mannose-6-phosphate isomerase: manA (LMK00_07775).
- UDP-N-acetyl-alpha-D-glucosamine <=> UDP-N-acetyl-D-mannosamine (R00420, EC 5.1.3.14). Catalysed by UDP-N-acetylglucosamine 2-epimerase (non-hydrolysing): wecB (LMK00_07440), wecB (LMK00_09100).
- UDP-glucose <=> UDP-alpha-D-galactose (R00291, EC 5.1.3.2). Catalysed by UDP-glucose 4-epimerase: LMK00_00595, galE (LMK00_09885).
- D-Glucose 1-phosphate => ADP-glucose. ATP + D-Glucose 1-phosphate <=> Diphosphate + ADP-glucose (R00948, EC 2.7.7.27). Catalysed by glucose-1-phosphate adenylyltransferase: glgD (LMK00_08425), LMK00_08430.
- alpha-D-Glucose 6-phosphate <=> D-Fructose 6-phosphate (R13199, EC 5.3.1.9). Catalysed by glucose-6-phosphate isomerase: LMK00_10875.

## Modules complete in this genome
- UDP-Glc biosynthesis, Glc => UDP-Glc (M00549)
- UDP-Gal biosynthesis, Gal => UDP-Gal (M00554)
- dTDP-L-Rha biosynthesis, Glc-1P => dTDP-L-Rha (M00793)
- UDP-GlcNAc biosynthesis, prokaryotes, Fru-6P => UDP-GlcNAc (M00909)
- UDP-MurNAc biosynthesis, Fru-6P => UDP-MurNAc (M00995)
